Tryptophan metabolism in Lactobacillus crispatus
Subsystem of Lactobacillus crispatus strain UMNLC21 (Tjmoutinho/Lactobacillus), a genome-scale metabolic model of Lactobacillus crispatus. It holds 5 reactions and 2 genes.
The model file names no subsystems; reactions are grouped by the subsystem or pathway that their identifiers have in BiGG, VMH, KEGG or MetaCyc, so a group may be only a fragment of its pathway.

1. 5-Hydroxykynurenamine decarboxy-lyase (rxn03360_c), EC 4.1.1.28
   CO2 + 5-Hydroxykynurenamine <=> H+ + 5-Hydroxykynurenine  (cytosol)
   Genes: 47770__SBML_DOTUSBML_DOT__peg_._1154

2. L-Tryptophan decarboxy-lyase (rxn00484_c), EC 4.1.1.105, 4.1.1.28
   L-Tryptophan + H+ => CO2 + Tryptamine  (cytosol)
   Genes: 47770__SBML_DOTUSBML_DOT__peg_._1154

3. rxn03366 (rxn03366_c), EC 1.2.1.-
   H2O + NADP + 5-(2'-Formylethyl)-4,6-dihydroxypicolinate <=> NADPH + 2 H+ + 5-(2'-Carboxyethyl)-4,6-dihydroxypicolinate  (cytosol)
   Genes: 47770__SBML_DOTUSBML_DOT__peg_._1474

4. rxn03365 (rxn03365_c), EC 1.2.1.-
   H2O + NAD + 5-(2'-Formylethyl)-4,6-dihydroxypicolinate <=> NADH + 2 H+ + 5-(2'-Carboxyethyl)-4,6-dihydroxypicolinate  (cytosol)
   Genes: 47770__SBML_DOTUSBML_DOT__peg_._1474

5. 5-Hydroxy-L-tryptophan decarboxy-lyase (rxn01948_c), EC 4.1.1.28
   H+ + 5-Hydroxy-L-tryptophan <=> CO2 + Serotonin  (cytosol)
   Genes: 47770__SBML_DOTUSBML_DOT__peg_._1154

Genes: 47770__SBML_DOTUSBML_DOT__peg_._1154, 47770__SBML_DOTUSBML_DOT__peg_._1474